Organism: Homo sapiens
Category: Metabolic

## Summary
A triglyceride (TG, triacylglycerol, TAG, or triacylglyceride) is an ester derived from glycerol and three fatty acids. Triglycerides are the main constituents of body fat in humans and other animals, as well as vegetable fat. They are also present in the blood to enable the bidirectional transference of adipose fat and blood glucose from the liver, and are a major component of human skin oils. (Wikipedia) De novo biosynthesis of triglycerides is also known as the phosphatidic acid pathway, and it is mainly associated with the liver and adipose tissue. All membrane-localized enzymes are coloured dark green in the image. First, dihydroxyacetone phosphate (or glycerone phosphate) from glycolysis is used by the cytosolic enzyme glycerol-3-phosphate dehydrogenase [NAD(+)] to synthesize sn-glycerol 3-phosphate. Second, the mitochondrial outer membrane enzyme glycerol-3-phosphate acyltransferase esterifies an acyl-group to the sn-1 position of sn-glycerol 3-phosphate to form 1-acyl-sn-glycerol 3-phosphate (lysophosphatidic acid or LPA). The next three steps are localized to the endoplasmic reticulum membrane. The enzyme 1-acyl-sn-glycerol-3-phosphate acyltransferase converts LPA into phosphatidic acid (1,2-diacyl-sn-glycerol 3-phosphate) by esterifying an acyl-group to the sn-2 position of the glycerol backbone. Next, magnesium-dependent phosphatidate phosphatase catalyzes the conversion of phosphatidic acid into diacylglycerol. Last, the enzyme diacylglycerol O-acyltransferase synthesizes triacylglycerol from diacylglycerol and a fatty acyl-CoA.

## Reactions and transport
1. NADH + Dihydroxyacetone phosphate + Hydrogen Ion => NAD + Glycerol 3-phosphate; catalysed by Glycerol-3-phosphate dehydrogenase [NAD(+)], cytoplasmic (GPD1)
2. Isodocosanoyl-CoA + Glycerol 3-phosphate => Coenzyme A + LPA(i-22:0/0:0); catalysed by Glycerol-3-phosphate acyltransferase 1, mitochondrial (GPAM)
3. Anteisoheptadecanoyl-CoA + LPA(i-22:0/0:0) => Coenzyme A + PA(i-22:0/a-17:0); catalysed by 1-acyl-sn-glycerol-3-phosphate acyltransferase alpha (AGPAT1)
4. Water + PA(i-22:0/a-17:0) => DG(i-22:0/a-17:0/0:0) + Phosphate; catalysed by Phosphatidate phosphatase LPIN1 (LPIN1)
5. DG(i-22:0/a-17:0/0:0) + Lauroyl-CoA => Coenzyme A + TG(i-22:0/a-17:0/12:0); catalysed by Diacylglycerol O-acyltransferase 1 (DGAT1)

## Linked pathways
Glycolysis via Dihydroxyacetone phosphate

## Proteins
Glycerol-3-phosphate acyltransferase 1, mitochondrial (GPAM, Q9HCL2); Glycerol-3-phosphate dehydrogenase [NAD(+)], cytoplasmic (GPD1, P21695); 1-acyl-sn-glycerol-3-phosphate acyltransferase alpha (AGPAT1, Q99943); Diacylglycerol O-acyltransferase 1 (DGAT1, O75907); Phosphatidate phosphatase LPIN1 (LPIN1, Q14693)

## Metabolites
Anteisoheptadecanoyl-CoA; Coenzyme A; DG(i-22:0/a-17:0/0:0); Dihydroxyacetone phosphate; Glycerol 3-phosphate; Hydrogen Ion; Isodocosanoyl-CoA; LPA(i-22:0/0:0); Lauroyl-CoA; NAD; NADH; PA(i-22:0/a-17:0); Phosphate; TG(i-22:0/a-17:0/12:0); Water

## References
PMID 18238778, PMID 21873652, PMID 16214399, PMID 8944226, PMID 24549054, PMID 7772607, PMID 14702039, PMID 17974005

Pathway: De Novo Triacylglycerol Biosynthesis TG(i-22:0/a-17:0/12:0) (SMP0042015, PW042919)